One subsystem of E. coli iJR904 (bioasp/meneco-pp), a genome-scale metabolic model of an organism or community that the file does not name: 16 reactions.
The model file names no subsystems; reactions are grouped by the subsystem or pathway that their identifiers have in BiGG, VMH, KEGG or MetaCyc, so a group may be only a fragment of its pathway.

1. Aminopropanol dehydrogenase reversible, EC 1.1.1.75, 2.3.1.37
   Aminoacetone + H+ + Nicotinamide adenine dinucleotide - reduced <-> 1-Aminopropan-2-ol + Nicotinamide adenine dinucleotide  (cytosol)

2. Aspartate kinase, EC 2.7.2.4
   asp-L + ATP C10H12N5O13P3 <-> ADP C10H12N5O10P2 + 4-Phospho-L-aspartate  (cytosol)

3. Aspartate-semialdehyde dehydrogenase, EC 1.2.1.11
   L-Aspartate 4-semialdehyde + Nicotinamide adenine dinucleotide phosphate + Phosphate <-> H+ + Nicotinamide adenine dinucleotide phosphate - reduced + 4-Phospho-L-aspartate  (cytosol)

4. L-allo-threonine dehydrogenase, EC 1.1.1.381
   athr-L + Nicotinamide adenine dinucleotide phosphate <-> L-2-Amino-3-oxobutanoate + H+ + Nicotinamide adenine dinucleotide phosphate - reduced  (cytosol)

5. Homoserine dehydrogenase (NADPH), EC 1.1.1.3
   hom-L + Nicotinamide adenine dinucleotide phosphate <-> H+ + Nicotinamide adenine dinucleotide phosphate - reduced + L-Aspartate 4-semialdehyde  (cytosol)

6. Dihydrodipicolinate synthase
   L-Aspartate 4-semialdehyde + Pyruvate -> 2,3-Dihydrodipicolinate + H+ + 2 H2O  (cytosol)

7. Dihydrodipicolinate reductase (NADPH), EC 1.3.1.26
   2,3-Dihydrodipicolinate + H+ + Nicotinamide adenine dinucleotide phosphate - reduced -> Nicotinamide adenine dinucleotide phosphate + 2,3,4,5-Tetrahydrodipicolinate  (cytosol)

8. Tetrahydrodipicolinate succinylase, EC 2.3.1.117
   H2O + Succinyl-CoA + 2,3,4,5-Tetrahydrodipicolinate -> N-Succinyl-2-L-amino-6-oxoheptanedioate + Coenzyme A  (cytosol)

9. Succinyldiaminopimelate transaminase, EC 2.6.1.17
   2-Oxoglutarate + N-Succinyl-LL-2,6-diaminoheptanedioate <-> glu-L + N-Succinyl-2-L-amino-6-oxoheptanedioate  (cytosol)

10. Homoserine kinase, EC 2.7.1.39
   ATP C10H12N5O13P3 + hom-L -> ADP C10H12N5O10P2 + H+ + O-Phospho-L-homoserine  (cytosol)

11. Threonine synthase, EC 4.2.3.1
   H2O + O-Phospho-L-homoserine -> thr-L + Phosphate  (cytosol)

12. Phospho-L-threonine phosphatase (periplasmic), EC 3.1.3
   H2O + L-Threonine O-3-phosphate -> Phosphate + thr-L  (periplasm)

13. Succinyl-diaminopimelate desuccinylase, EC 3.5.1.18
   H2O + N-Succinyl-LL-2,6-diaminoheptanedioate -> Succinate + 26dap-LL  (cytosol)

14. Diaminopimelate epimerase, EC 5.1.1.7
   26dap-LL <-> Meso-2,6-Diaminoheptanedioate  (cytosol)

15. Diaminopimelate decarboxylase, EC 4.1.1.20
   Meso-2,6-Diaminoheptanedioate + H+ -> CO2 + lys-L  (cytosol)

16. Lysine decarboxylase, EC 4.1.1.18
   H+ + lys-L -> CO2 + 1,5-Diaminopentane  (cytosol)

Subsystem: Threonine and Lysine Metabolism